Cardiolipin Biosynthesis CL(13:0/14:0/15:0/a-25:0) (SMP0666222)

Organism: Rattus norvegicus
Category: Metabolite Pathway / Metabolic
Propagated by homology from SMP0225533

Summary:
Cardiolipin (CL) is an important component of the inner mitochondrial membrane where it constitutes about 20% of the total lipid composition. It is essential for the optimal function of numerous enzymes that are involved in mitochondrial energy metabolism (Wikipedia). Cardiolipin biosynthesis occurs mainly in the mitochondria, but there also exists an alternative synthesis route for CDP-diacylglycerol that takes place in the endoplasmic reticulum. This second route may supplement this pathway. All membrane-localized enzymes are coloured dark green in the image. First, dihydroxyacetone phosphate (or glycerone phosphate) from glycolysis is used by the cytosolic enzyme glycerol-3-phosphate dehydrogenase [NAD(+)] to synthesize sn-glycerol 3-phosphate. Second, the mitochondrial outer membrane enzyme glycerol-3-phosphate acyltransferase esterifies an acyl-group to the sn-1 position of sn-glycerol 3-phosphate to form 1-acyl-sn-glycerol 3-phosphate (lysophosphatidic acid or LPA). Third, the enzyme 1-acyl-sn-glycerol-3-phosphate acyltransferase converts LPA into phosphatidic acid (PA or 1,2-diacyl-sn-glycerol 3-phosphate) by esterifying an acyl-group to the sn-2 position of the glycerol backbone. PA is then transferred to the inner mitochondrial membrane to continue cardiolipin synthesis. Fourth, magnesium-dependent phosphatidate cytidylyltransferase catalyzes the conversion of PA into CDP-diacylglycerol. Fifth, CDP-diacylglycerol--glycerol-3-phosphate 3-phosphatidyltransferase synthesizes phosphatidylglycerophosphate (PGP). Sixth, phosphatidylglycerophosphatase and protein-tyrosine phosphatase dephosphorylates PGP to form phosphatidylglycerol (PG). Last, cardiolipin synthase catalyzes the synthesis of cardiolipin by transferring a phosphatidyl group from a second CDP-diacylglycerol to PG. It requires a divalent metal cation cofactor.

References:
PMID 15057822, PMID 22673903, PMID 15489334, PMID 15632090